One subsystem of AGORA2 Enterococcus faecium UAA945, a genome-scale metabolic model of Enterococcus faecium UAA945, version 2.01: 9 reactions and 7 genes.

- H2O + 1D-myo-inositol 1-phosphate(2-) -> myo-inositol + phosphate in the cytosol. Myo-Inositol 1-Phosphatase (EC 3.1.3.25), encoded by SSQ_RS13755.
- myo-inositol + NAD+ -> 2-Inosose + H+ + NADH in the cytosol. inositol 2 dehydrogenase (EC 1.1.1.18), encoded by SSQ_RS04800 or SSQ_RS04795.
- 2-Inosose -> D-2,3-Diketo 4-deoxy-epi-inositol + H2O in the cytosol. 2-Inosose dehydratase (EC 4.2.1.44), encoded by SSQ_RS04805.
- D-2,3-Diketo 4-deoxy-epi-inositol + H2O -> 2-deoxy-5-keto-D-gluconic acid + H+ in the cytosol. D-2,3-Diketo 4-deoxy-epi-inositol dehydratase (EC 3.7.1), encoded by SSQ_RS04770.
- 5-Deoxy glucuronic acid <-> 2-deoxy-5-keto-D-gluconic acid in the cytosol. 5-deoxy-glucuronate isomerase (EC 5.3.1.-) (EC 5.3.1.30), encoded by SSQ_RS04775.
- ATP + 2-deoxy-5-keto-D-gluconic acid -> ADP + 6-phosphonato-5-dehydro-2-deoxy-D-gluconate(3-) + H+ in the cytosol. 2-Deoxy-5-Keto-D-gluconate kinase (EC 2.7.1.92), encoded by SSQ_RS04765 and SSQ_RS04775.
- D-2,3-Diketo 4-deoxy-epi-inositol + H2O -> 5-Deoxy glucuronic acid + H+ in the cytosol. D-2,3-Dikety 4-deoxy-epi-inisitol dehydratase (EC 3.7.1.22), encoded by SSQ_RS04770.
- H2O + 1D-myo-inositol 3-phosphate(2-) -> myo-inositol + phosphate in the cytosol. Myo-Inositol 3-Phosphatase (EC 3.1.3.25), encoded by SSQ_RS13755.
- H2O + 1D-myo-inositol 4-phosphate(2-) -> myo-inositol + phosphate in the cytosol. Myo-Inositol 4-Phosphatase (EC 3.1.3.25), encoded by SSQ_RS13755.

Subsystem: Inositol phosphate metabolism